One subsystem of Leptolyngbya_sp.O-77 (paromita98/RECONSTRUCTION-OF-GENOME-SCALE-METABOLIC-MODEL), a genome-scale metabolic model of an organism or community that the file does not name: 5 reactions and 1 gene.

1. NADP+ 2'-phosphohydrolase, EC 3.1.3.2
   H2O + NADP → Phosphate + NAD  (cytosol)
   Genes: NZ_AP017367_1_605234_607021

2. Riboflavin-5-phosphate phosphohydrolase (acid optimum), EC 3.1.3.2
   H2O + FMN → Phosphate + Riboflavin  (cytosol)
   Genes: NZ_AP017367_1_605234_607021

3. Glycerone phosphate phosphohydrolase (alkaline optimum), EC 3.1.3.2
   H2O + Glycerone-phosphate → Phosphate + Glycerone  (cytosol)
   Genes: NZ_AP017367_1_605234_607021

4. thiamin monophosphate phosphohydrolase, EC 3.1.3.2
   H2O + Thiamine phosphate → Phosphate + Thiamin  (cytosol)
   Genes: NZ_AP017367_1_605234_607021

5. 4-Nitrophenyl phosphate phosphohydrolase, EC 3.1.3.2
   H2O + 4-Nitrophenyl phosphate → Phosphate + PNP  (cytosol)
   Genes: NZ_AP017367_1_605234_607021

Subsystem: phosphate acquisition